One subsystem of Pflur (auz107/DS_Lab), a genome-scale metabolic model of an organism or community that the file does not name: 6 reactions and 6 genes.

1. 2-nitropropane dioxygenase, EC 1.13.11.32
   2 2-nitropropane + O2 <=> 2 acetone + 2 nitrite  (cytoplasm)
   Genes: 1_PFLU2972

2. putative bifunctional reductase, EC 1.7.99.4
   NO3- + ubiquinol-8 <=> nitrite + ubiquinone-8  (cytoplasm)
   Genes: 1_PFLU3426

3. flavohemoprotein, EC 1.14.12.17
   NADH + 2 nitric oxide + 2 O2 => NAD+ + 2 NO3-  (cytoplasm)
   Genes: 1_PFLU5142

4. putative D-amino acid dehydrogenase small subunit
   D-alanine + FAD => ammonia + FADH2 + pyruvate  (cytoplasm)
   Genes: 1_PFLU5731

5. nitrite reductase, EC 1.7.1.4
   3 NADP+ + NH(4)OH => 3 NADPH + nitrite  (cytoplasm)
   Genes: 1_PFLU3425 and 1_PFLU3424

6. Spontaneous: NH(4)OH hydrolysis
   NH(4)OH <=> ammonia  (cytoplasm)

Subsystem: Nitrogen Metabolism